Ubiquinone and other terpenoid-quinone biosynthesis in Streptococcus mutans SA41
Subsystem of AGORA2 Streptococcus mutans SA41, a genome-scale metabolic model of Streptococcus mutans SA41, version 2.01. It holds 16 reactions and 1 gene.

1. Chorismate pyruvate lyase, EC 4.1.3.40
   chorismate -> 4-hydroxybenzoate + Pyruvate  (cytosol)

2. Hydroxybenzoate octaprenyltransferase, EC 2.5.1.39
   4-hydroxybenzoate + all-trans-Octaprenyl diphosphate -> 3-Octaprenyl-4-hydroxybenzoate + Diphosphate  (cytosol)

3. Octaprenyl-hydroxybenzoate decarboxylase, EC 4.1.1.-
   3-Octaprenyl-4-hydroxybenzoate + H+ -> 2-Octaprenylphenol + CO2  (cytosol)

4. 2-Octaprenylphenol hydroxylase (anaerobic)
   2-Octaprenylphenol + 2 ATP + 3 H2O + NAD+ -> 2-Octaprenyl-6-hydroxyphenol + 2 ADP + 3 H+ + NADH + 2 phosphate  (cytosol)

5. 2-octaprenyl-6-hydroxyphenol methylase, EC 2.1.1.222, 2.1.1.64
   2-Octaprenyl-6-hydroxyphenol + S-Adenosyl-L-methionine -> 2-Octaprenyl-6-methoxyphenol + S-Adenosyl-L-homocysteine + H+  (cytosol)

6. 2-octaprenyl-6-methoxyphenol hydroxylase (anaerobic), EC 1.14.13.-
   2-Octaprenyl-6-methoxyphenol + 2 ATP + 3 H2O + NAD+ -> 2-Octaprenyl-6-methoxy-1,4-benzoquinol + 2 ADP + 3 H+ + NADH + 2 phosphate  (cytosol)

7. 2-Octaprenyl-6-methoxy-benzoquinol methylase, EC 2.1.1.201
   2-Octaprenyl-6-methoxy-1,4-benzoquinol + S-Adenosyl-L-methionine -> 2-Octaprenyl-3-methyl-6-methoxy- 1,4-benzoquinol + S-Adenosyl-L-homocysteine + H+  (cytosol)

8. 2-Octaprenyl-3-methyl-6-methoxy-1,4-benzoquinol hydroxylase (anaerobic), EC 1.14.13.-
   2-Octaprenyl-3-methyl-6-methoxy- 1,4-benzoquinol + 2 ATP + 3 H2O + NAD+ -> 2-Octaprenyl-3-methyl-5-hydroxy-6-methoxy-1,4-benzoquinol + 2 ADP + 3 H+ + NADH + 2 phosphate  (cytosol)

9. 3-Dimethylubiquinonol 3-methyltransferase, EC 2.1.1.64
   2-Octaprenyl-3-methyl-5-hydroxy-6-methoxy-1,4-benzoquinol + S-Adenosyl-L-methionine -> S-Adenosyl-L-homocysteine + H+ + Ubiquinol-8  (cytosol)

10. S-adenosylmethione:2-demthylmenaquinone methyltransferase (menaquinone 8)
   2-Demethylmenaquinone 8 + S-Adenosyl-L-methionine <-> S-Adenosyl-L-homocysteine + H+ + Menaquinone 8  (cytosol)
   Genes: 857103.3.1304.peg

11. 2 succinyl 6 hydroxy 2 4 cyclohexadiene 1 carboxylate synthase, EC 4.2.99.20, 2.2.1.9
   2-Oxoglutarate + H+ + Isochorismate <-> 2-Succinyl-6-hydroxy-2,4-cyclohexadiene-1-carboxylate + CO2 + Pyruvate  (cytosol)

12. O-succinylbenzoate-CoA synthase, EC 4.2.1.-
   2-Succinyl-6-hydroxy-2,4-cyclohexadiene-1-carboxylate -> H2O + o-Succinylbenzoate  (cytosol)

13. o-succinylbenzoate-CoA ligase, EC 6.2.1.26
   ATP + CoA + o-Succinylbenzoate -> AMP + Diphosphate + O-Succinylbenzoyl-CoA  (cytosol)

14. naphthoate synthase, EC 4.1.3.36
   O-Succinylbenzoyl-CoA -> CoA + 1,4-Dihydroxy-2-naphthoate  (cytosol)

15. 1,4-dihydroxy-2-naphthoate octaprenyltransferase
   1,4-Dihydroxy-2-naphthoate + all-trans-Octaprenyl diphosphate -> 2-Demethylmenaquinone 8 + CO2 + H+ + Diphosphate  (cytosol)

16. isochorismate synthase, EC 5.4.99.6
   chorismate <-> Isochorismate  (cytosol)